AGORA2 Enterobacter aerogenes FGI35: Peptide metabolism
Organism: Enterobacter aerogenes FGI35
18 reactions and 6 genes.

reaction | equation | compartment | EC | gene rule | PMID
Hydrolysis of L-alanyl-L-aspartate | L-alanyl-L-aspartate + H2O ⇌ L-alanine + L-aspartate | cytosol | 3.4.11.23 | ENTAE_RS0120950 or ENTAE_RS0122885 or ENTAE_RS0117235 or ENTAE_RS0120620 or ENTAE_RS0117775 or ENTAE_RS0107310 or ENTAE_RS0117775 | -
Hydrolysis of L-alanyl-L-glutamine | L-alanyl-L-glutamine + H2O ⇌ L-alanine + L-glutamine | cytosol | 3.4.11.23 | ENTAE_RS0120950 or ENTAE_RS0122885 or ENTAE_RS0117235 or ENTAE_RS0120620 or ENTAE_RS0117775 or ENTAE_RS0107310 or ENTAE_RS0117775 | -
Hydrolysis of L-alanyl-L-glutamate | L-alanyl-L-glutamate + H2O ⇌ L-alanine + L-glutamate | cytosol | 3.4.11.23 | ENTAE_RS0120950 or ENTAE_RS0122885 or ENTAE_RS0117235 or ENTAE_RS0120620 or ENTAE_RS0117775 or ENTAE_RS0107310 or ENTAE_RS0117775 | -
Hydrolysis of L-alanylglycine | L-alanylglycine + H2O ⇌ L-alanine + Glycine | cytosol | 3.4.11.23 | ENTAE_RS0120950 or ENTAE_RS0122885 or ENTAE_RS0117235 or ENTAE_RS0120620 or ENTAE_RS0117775 or ENTAE_RS0107310 or ENTAE_RS0117775 | -
Hydrolysis of L-alanyl-L-histidine | L-alanyl-L-histidine + H2O ⇌ L-alanine + L-histidine | cytosol | 3.4.11.23 | ENTAE_RS0120950 or ENTAE_RS0122885 or ENTAE_RS0117235 or ENTAE_RS0120620 or ENTAE_RS0117775 or ENTAE_RS0107310 or ENTAE_RS0117775 | -
Hydrolysis of L-alanyl-L-leucine | L-alanyl-L-leucine + H2O ⇌ L-alanine + L-leucine | cytosol | 3.4.11.23 | ENTAE_RS0120950 or ENTAE_RS0122885 or ENTAE_RS0117235 or ENTAE_RS0120620 or ENTAE_RS0117775 or ENTAE_RS0107310 or ENTAE_RS0117775 | -
Hydrolysis of L-alanyl-L-threonine | L-alanyl-L-threonine + H2O ⇌ L-alanine + L-threonine | cytosol | 3.4.11.23 | ENTAE_RS0120950 or ENTAE_RS0122885 or ENTAE_RS0117235 or ENTAE_RS0120620 or ENTAE_RS0117775 or ENTAE_RS0107310 or ENTAE_RS0117775 | -
Hydrolysis of L-methionyl-L-alanine | H2O + L-methionyl-L-alanine ⇌ L-alanine + L-methionine | cytosol | 3.4.11.23 | ENTAE_RS0120950 or ENTAE_RS0122885 or ENTAE_RS0117235 or ENTAE_RS0120620 or ENTAE_RS0117775 or ENTAE_RS0107310 or ENTAE_RS0117775 | -
Hydrolysis of Glycyl-L-methionine | Glycyl-L-methionine + H2O ⇌ Glycine + L-methionine | cytosol | 3.4.11.23 | ENTAE_RS0120950 or ENTAE_RS0122885 or ENTAE_RS0117235 or ENTAE_RS0120620 or ENTAE_RS0117775 or ENTAE_RS0107310 or ENTAE_RS0117775 | -
Hydrolysis of Glycyl-L-asparagine | Glycyl-L-asparagine + H2O ⇌ L-asparagine + Glycine | cytosol | 3.4.11.23 | ENTAE_RS0120950 or ENTAE_RS0122885 or ENTAE_RS0117235 or ENTAE_RS0120620 or ENTAE_RS0117775 or ENTAE_RS0107310 or ENTAE_RS0117775 | -
Hydrolysis of Glycyl-L-aspartate | Glycyl-L-aspartate + H2O ⇌ L-aspartate + Glycine | cytosol | 3.4.11.23 | ENTAE_RS0120950 or ENTAE_RS0122885 or ENTAE_RS0117235 or ENTAE_RS0120620 or ENTAE_RS0117775 or ENTAE_RS0107310 or ENTAE_RS0117775 | -
Hydrolysis of Glycyl-L-glutamine | Glycyl-L-glutamine + H2O ⇌ L-glutamine + Glycine | cytosol | 3.4.11.23 | ENTAE_RS0120950 or ENTAE_RS0122885 or ENTAE_RS0117235 or ENTAE_RS0120620 or ENTAE_RS0117775 or ENTAE_RS0107310 or ENTAE_RS0117775 | -
Hydrolysis of Glycyl-L-glutamate | Glycyl-L-glutamate + H2O ⇌ L-glutamate + Glycine | cytosol | 3.4.11.23 | ENTAE_RS0120950 or ENTAE_RS0122885 or ENTAE_RS0117235 or ENTAE_RS0120620 or ENTAE_RS0117775 or ENTAE_RS0107310 or ENTAE_RS0117775 | -
Hydrolysis of Glycylleucine | Glycylleucine + H2O ⇌ Glycine + L-leucine | cytosol | 3.4.11.2 | ENTAE_RS0120950 or ENTAE_RS0122885 or ENTAE_RS0117235 or ENTAE_RS0120620 or ENTAE_RS0117775 or ENTAE_RS0107310 or ENTAE_RS0117775 | -
Hydrolysis of Glycylphenylalanine | Glycylphenylalanine + H2O ⇌ Glycine + L-phenylalanine | cytosol | 3.4.11.2 | ENTAE_RS0120950 or ENTAE_RS0122885 or ENTAE_RS0117235 or ENTAE_RS0120620 or ENTAE_RS0117775 or ENTAE_RS0107310 or ENTAE_RS0117775 | -
Hydrolysis of Prolylglycine | Glycylproline + H2O ⇌ Glycine + L-proline | cytosol | 3.4.13.18 | ENTAE_RS0120950 or ENTAE_RS0122885 or ENTAE_RS0117235 or ENTAE_RS0120620 or ENTAE_RS0117775 or ENTAE_RS0107310 or ENTAE_RS0117775 | -
Hydrolysis of Glycyl-L-tyrosine | Glycyl-L-tyrosine + H2O ⇌ Glycine + L-tyrosine | cytosol | 3.4.11.23 | ENTAE_RS0120950 or ENTAE_RS0122885 or ENTAE_RS0117235 or ENTAE_RS0120620 or ENTAE_RS0117775 or ENTAE_RS0107310 or ENTAE_RS0117775 | -
Gly-Cys aminopeptidase | Gly-Cys + H2O → L-cysteine + Glycine | cytosol | - | ENTAE_RS0120950 or ENTAE_RS0122885 or ENTAE_RS0117235 or ENTAE_RS0120620 or ENTAE_RS0117775 or ENTAE_RS0107310 or ENTAE_RS0117775 | -

Genes: ENTAE_RS0120950, ENTAE_RS0122885, ENTAE_RS0117235, ENTAE_RS0120620, ENTAE_RS0117775, ENTAE_RS0107310